Gut microbiome atlas model msp_0128: Pentose and glucuronate interconversions
Organism: Butyricimonas virosa (metagenomic species pangenome msp_0128)
8 reactions.
The model file names no subsystems; reactions are grouped by the subsystem or pathway that their identifiers have in BiGG, VMH, KEGG or MetaCyc, so a group may be only a fragment of its pathway.

1. UDPglucose:NAD+ oxidoreductase, EC 1.1.1.22
   H2O + 2 NAD + UDP-glucose → 2 NADH + 3 H+ + UDPglucuronate  (cytosol)

2. D-xylose:NADP+ 1-oxidoreductase, EC 1.1.1.179
   NADP + Xylose ⇌ NADPH + H+ + D-Xylonolactone  (cytosol)

3. D-Xylose ketol-isomerase, EC 5.3.1.5
   Xylose ⇌ D-Lyxulose  (cytosol)

4. 2-Dehydro-3-deoxy-D-gluconate:NAD+ 5-oxidoreductase, EC 1.1.1.125, 1.1.1.127
   NADH + H+ + 2,5-Diketo-3-deoxy-D-gluconate → NAD + 2-keto-3-deoxygluconate  (cytosol)

5. ATP:L-rhamnulose 1-phosphotransferase, EC 2.7.1.5
   ATP + L-Lyxulose ⇌ ADP + L-Xylulose 1-phosphate  (cytosol)

6. Xylitol:NADP+ 4-oxidoreductase (L-xylulose-forming), EC 1.1.1.10
   NADPH + H+ + L-Lyxulose → NADP + Xylitol  (cytosol)

7. D-mannonate hydro-lyase, EC 4.2.1.8
   D-Mannonate → H2O + 2-keto-3-deoxygluconate  (cytosol)

8. beta-D-Glucuronoside glucuronosohydrolase, EC 3.2.1.31
   H2O + Glucuronide → Alcohol + Glucuronate  (cytosol)